Exchange and demand reactions in an organism or community that the file does not name
Subsystem of SRR9205930.asm1 (Gibbons-Lab/2021_microbiome_course_data), a genome-scale metabolic model of an organism or community that the file does not name. It holds 197 reactions.

Boundary reactions, cytosol, leaves the system: 2-Octaprenyl-6-hydroxyphenol; 4-Hydroxy-benzyl alcohol.

Boundary reactions, extracellular space, both ways: (S)-Propane-1,2-diol; 1,4-alpha-D-glucan; N 2 methyl 3 5 dinitrophenyl 4 methyl 3 5 dinitroaniline; 2 methylpropanoic acid; D-Glycerate 2-phosphate; N N bis 3 5 dinitrotolyl amine; 3 AMP; 3 CMP; Guanosine 3 phosphate; 3 methylbutanoic acid; 3-Phospho-D-glycerate; 3 UMP; 4-Aminobutanoate; 4-Aminobenzoate; Trans 4 Hydroxy L proline; L-alanine-D-glutamate-meso-2,6-diaminoheptanedioate; L-alanine-L-glutamate; Alpha L Arabinan; 3 Hydroxypentanoic acid; D-Arabitol; Acetaldehyde; N-Acetyl-D-glucosamine; N-Acetyl-L-glutamate; N-Acetyl-D-mannosamine; N-Acetylmuramate; R Acetoin; 2-Oxoglutarate; D-Alanine; L-Alanine; Alginate 5 units of D mannuronate completelly acetylated; Allantoin; N-Acetyl-D-glucosamine(anhydrous)N-Acetylmuramic acid; L-Arabinose; Alpha-L-Arabinan (3 subunits); Arbutin 6-phosphate; Arbutin; L-Arginine; L-Asparagine; L-Aspartate; Benzoate; Calcium; L-Carnosine; Cellobiose; Choline; Citrate; Chloride; CO2; Co2+; Copper; L-Cysteine; Deoxyadenosine; Decanoate (n-C10:0); Deoxycytidine; Deoxyguanosine; Dihydroxyacetone; Diacetyl; Deoxyinosine; Deoxyuridine; Enterochelin; Ethanolamine; D-Fructose 6-phosphate; Formaldehyde; Fe2+; Iron (Fe3+); Fe(III)dicitrate; Ferrypyoverdine P putida KT2440 specific; Fe-enterobactin; Folate; Formate; D-Fructose; Sn-Glycero-3-phosphocholine; Glycerophosphoglycerol; Glycerophosphoserine; D-Glucose 6-phosphate; Beta D-Galactose; D-Galactose; Galactitol; D-Galacturonate; D-Glucosamine 6-phosphate; D-Glucosamine; Glycolaldehyde; D-Glucose; D-Glucuronate; L-Glutamine; L-Glutamate; Beta-1,3/1,4-glucan (Barley, n=4, Glc beta1->3,4 Glc); Beta-1,3/1,4-glucan (Barley, n=6, Glc beta1->3,4 Glc); Glycine; D-Glyceraldehyde; Glycine betaine; Glycerol 3-phosphate; Glycerol; Reduced glutathione; Guanine; Hydrogen peroxide; H2O; Hydrogen sulfide; H+; L-Histidine; Hexanoate (n-C6:0); Isobutanol; L-Isoleucine; Indole; Myo-Inositol; Inosine; Iron bound extracellular staphyloferrin A; Iron bound extracellular staphyloferrin B; Potassium; L-Lactate; Lactose; L-Leucine; Laminaribiose; L-Lysine; L-Lyxose; M-Xylene; L-Malate; Maltose; D-Mannose 6-phosphate; D-Mannose; Mannotriose (beta-1,4); Melibiose; Methanol; D-Methionine; L-Methionine; L Methionine S oxide; Magnesium; Manganese; D-Mannitol; Molybdate; Methanesulfonate; Nitrous oxide; Nicotinate; Nicotinamide; Ammonium; Nitrite; Nitrate; Nitric oxide; O2; Octadecenoate (n-C18:1); Octanoate (n-C8:0); Oxalate; P-methyltoluene; Phenylacetaldehyde; Phenylethyl alcohol; Phenethylamine; Phosphoenolpyruvate; L-Phenylalanine; Protoheme; Phosphate; Propanoyl phosphate.

Boundary reactions, extracellular space, both ways: Phosphonate; L-Proline; L-Prolinylglycine; O-Phospho-L-serine; Pentanoate; Putrescine; Pyoverdine P putida specific; Raffinose; L-Rhamnose; Salmochelin-S4; Salmochelin-S4-Fe-III; D-Sorbitol; D-Serine; L-Serine; Sulfite; Sulfate; Spermidine; Staphyloferrin A; Staphyloferrin B; Sucrose; D-tartrate; Tetrathionate; Thiamin; L-Threonine; L-Threonine O-3-phosphate; Thymine; Thymidine; 2 4 6 Trinitrotoluene; Toluene; Trehalose; L-Tryptophan; Thiosulfate; L-Tyrosine; Undecaprenyl diphosphate; Undecaprenyl phosphate; UDPglucose; Uracil; Urea; L-Valine; Xanthosine; Xylotriose; D-Xylose; Xylan (4 backbone units, 1 glcur side chain); Xylobiose; Zinc.